One subsystem of 2702.474 (emmamglass/bacterialvaginosis_interactions), a genome-scale metabolic model of Gardnerella vaginalis: 4 reactions and 12 genes.
The model file names no subsystems; reactions are grouped by the subsystem or pathway that their identifiers have in BiGG, VMH, KEGG or MetaCyc, so a group may be only a fragment of its pathway.
The model names genes by KEGG entries, such as azt:TSH58p_03810. These are probably homologs, not this organism's own genes.

1. ATP:selenate adenylyltransferase, EC 2.7.7.4
   Selenate + ATP <-> PPi + Adenylylselenate  (cytosol)
   Genes: azt:TSH58p_03810 or abq:ABAZ39_06030 or gak:X907_0578 or rpd:RPD_1153 or bsym:CIT39_26695 or pmob:HG718_01310

2. Hydrogen selenide:NADP+ oxidoreductase, EC 1.8.1.-, 1.8.1.9
   Selenite + 3 NADPH + 4 H+ <-> Selenide + 3 H2O + 3 NADP  (cytosol)
   Genes: tsm:ASU32_13775 or gva:HMPREF0424_0054 or sfu:Sfum_3874 or ffa:FFWV33_10370

3. methaneselenol:NADP+ oxidoreductase, EC 1.8.1.9
   Methylselenic acid + 2 NADPH + 3 H+ <-> Methaneselenol + 2 H2O + 2 NADP  (cytosol)
   Genes: tsm:ASU32_13775 or gva:HMPREF0424_0054 or sfu:Sfum_3874 or ffa:FFWV33_10370

4. 5-methyltetrahydropteroyltri-L-glutamate:L-selenohomocysteine Se-methyltransferase, EC 2.1.1.13, 2.1.1.14
   Selenohomocysteine + 5-Methyltetrahydropteroyltri-L-glutamate <-> Selenomethionine + Tetrahydropteroyltri-L-glutamate  (cytosol)
   Genes: gva:HMPREF0424_0934 or daa:AKL17_2636

Subsystem: Selenocompound metabolism